# De Novo Triacylglycerol Biosynthesis TG(i-20:0/13:0/i-15:0) (SMP0107337, PW108378)

Organism: Rattus norvegicus
Category: Metabolic

## Description
A triglyceride (TG, triacylglycerol, TAG, or triacylglyceride) is an ester derived from glycerol and three fatty acids. Triglycerides are the main constituents of body fat in humans and other animals, as well as vegetable fat. They are also present in the blood to enable the bidirectional transference of adipose fat and blood glucose from the liver, and are a major component of human skin oils (Wikipedia). De novo biosynthesis of triglycerides is also known as the phosphatidic acid pathway, and it is mainly associated with the liver and adipose tissue. All membrane-localized enzymes are coloured dark green in the image. First, dihydroxyacetone phosphate (or glycerone phosphate) from glycolysis is used by the cytosolic enzyme glycerol-3-phosphate dehydrogenase [NAD(+)] to synthesize sn-glycerol 3-phosphate. Second, the mitochondrial outer membrane enzyme glycerol-3-phosphate acyltransferase esterifies an acyl-group to the sn-1 position of sn-glycerol 3-phosphate to form 1-acyl-sn-glycerol 3-phosphate (lysophosphatidic acid or LPA). The next three steps are localized to the endoplasmic reticulum membrane. The enzyme 1-acyl-sn-glycerol-3-phosphate acyltransferase converts LPA into phosphatidic acid (1,2-diacyl-sn-glycerol 3-phosphate) by esterifying an acyl-group to the sn-2 position of the glycerol backbone. Next, magnesium-dependent phosphatidate phosphatase catalyzes the conversion of phosphatidic acid into diacylglycerol. Last, the enzyme diacylglycerol O-acyltransferase synthesizes triacylglycerol from diacylglycerol and a fatty acyl-CoA.

## Steps
1. NADH + Dihydroxyacetone phosphate + Hydrogen Ion => NAD + Glycerol 3-phosphate; enzyme: Glycerol-3-phosphate dehydrogenase [NAD(+)], cytoplasmic (Gpd1l)
2. Isoeicosanoyl-CoA + Glycerol 3-phosphate => Coenzyme A + LPA(i-20:0/0:0); enzyme: Glycerol-3-phosphate acyltransferase 2, mitochondrial (Gpat2)
3. Transport: LPA(i-20:0/0:0) [Mitochondrial Outer Membrane] => LPA(i-20:0/0:0) [Endoplasmic Reticulum Membrane]
4. LPA(i-20:0/0:0) + Tridecanoyl-CoA => Coenzyme A + PA(i-20:0/13:0); enzyme: 1-acylglycerol-3-phosphate O-acyltransferase 1
5. Water + PA(i-20:0/13:0) => DG(i-20:0/13:0/0:0) + Phosphate; enzyme: Lipin 2
6. Isopentadecanoyl-CoA + DG(i-20:0/13:0/0:0) => Coenzyme A + TG(i-20:0/13:0/i-15:0); enzyme: Diacylglycerol O-acyltransferase (Dgat1)

## Linked pathways
Glycolysis via Dihydroxyacetone phosphate

## Proteins
Glycerol-3-phosphate dehydrogenase [NAD(+)] (Gpd1l, D3ZAP9); Glycerol-3-phosphate acyltransferase 2, mitochondrial (Gpat2, D3ZI76); 1-acylglycerol-3-phosphate O-acyltransferase 1; Lipin 2; Diacylglycerol O-acyltransferase 1 (Dgat1, Q9ERM3)

## Metabolites
Coenzyme A; DG(i-20:0/13:0/0:0); Dihydroxyacetone phosphate; Glycerol 3-phosphate; Hydrogen Ion; Isoeicosanoyl-CoA; Isopentadecanoyl-CoA; LPA(i-20:0/0:0); NAD; NADH; PA(i-20:0/13:0); Phosphate; TG(i-20:0/13:0/i-15:0); Tridecanoyl-CoA; Water